1723384.0 (lanl/friendlyNets): Thiamine metabolism
Organism: Fenollaria timonensis
3 reactions and 1 gene.
The model file names no subsystems; reactions are grouped by the subsystem or pathway that their identifiers have in BiGG, VMH, KEGG or MetaCyc, so a group may be only a fragment of its pathway.

reaction | equation | compartment | EC | gene rule | PMID
rxn02484_c0: ATP:4-amino-5-hydroxymethyl-2-methylpyrimidine 5-phosphotransferase | Toxopyrimidine + ATP -> 4-Amino-5-phosphomethyl-2-methylpyrimidine + ADP + H+ | cytosol | 2.7.1.49 | WP_058259799.1 | -
rxn03108_c0: ATP:4-amino-2-methyl-5-phosphomethylpyrimidine phosphotransferase | ATP + H+ + 4-Amino-5-phosphomethyl-2-methylpyrimidine -> 4-Amino-2-methyl-5-diphosphomethylpyrimidine + ADP | cytosol | 2.7.4.7 | WP_058259799.1 | -
rxn00440_c0: ATP:thiamine diphosphotransferase | ATP + Thiamin -> AMP + TPP + H+ | cytosol | 2.7.6.2 | - | -